The Consensus Genome-Scale Metabolic Model of Yeast (hongzhonglu/digital_cell_course): Fatty acid ester pathway
Organism: Saccharomyces cerevisiae S288C
12 reactions and 16 genes.

reaction | equation | compartment | EC | gene rule | PMID
r_4651: pyruvate decarboxylase (aldedyde-forming) | 2-oxobutanoate + H+ -> CO2 + propanal | cytoplasm | 4.1.1.1 | PDC6 or PDC1 or PDC5 | -
r_4652: aldehyde dehydrogenase (1-propanol, NAD) | H+ + NADH + propanal -> NAD + propanol | cytoplasm | 1.1.1.-, 1.1.1.1, 1.1.1.284 | ADH5 or SFA1 or ADH1 | -
r_4678: aldehyde dehydrogenase | H2O + NAD + propanal <-> H+ + NADH + propionate | cytoplasm | 1.2.1.5 | ALD2 or ALD3 or ALD4 | -
r_4653: aldehyde dehydrogenase (1-propanol, NAD) | H+ + NADH + propanal -> NAD + propanol | mitochondrion | 1.1.1.1 | ADH4 or ADH3 | -
r_4661: aldehyde dehydrogenase (methionol, NAD) | H+ + NADH + methional -> NAD + methionol | cytoplasm | 1.1.1.-, 1.1.1.1, 1.1.1.284 | ADH5 or SFA1 or ADH1 | -
r_4662: aldehyde dehydrogenase (methionol, NAD) | H+ + NADH + methional -> NAD + methionol | mitochondrion | 1.1.1.1 | ADH4 or ADH3 | -
r_4669: pyruvate decarboxylase (hydroxy-phenyl) | 3-(4-hydroxyphenyl)pyruvate + H+ -> CO2 + (4-hydroxyphenyl)acetaldehyde | cytoplasm | 4.1.1.1 | PDC6 or PDC1 or PDC5 | -
r_4670: aldehyde dehydrogenase (tyrosol, NAD) | H+ + NADH + (4-hydroxyphenyl)acetaldehyde -> NAD + tyrosol | cytoplasm | 1.1.1.-, 1.1.1.1, 1.1.1.284 | ADH5 or SFA1 or ADH1 | -
r_4671: aldehyde dehydrogenase (tyrosol, NAD) | H+ + NADH + (4-hydroxyphenyl)acetaldehyde -> NAD + tyrosol | mitochondrion | 1.1.1.1 | ADH4 or ADH3 | -
r_4679: short-chain-fatty-acid-CoA ligase (propionate) | ATP + CoA + propionate <-> AMP + diphosphate + propionyl-CoA | peroxisome | 6.2.1.3 | FAA1 or FAA2 or FAA3 or FAA4 | -
r_4718: isobutyraldehyde dehydrogenase, c | H2O + isobutyraldehyde + NAD <-> 2 H+ + NADH + isobutyrate | cytoplasm | 1.2.1.3 | ALD4 or ALD6 | -
r_4719: 2-methylbutanal dehydrogenase, c | 2-methylbutanal + H2O + NAD <-> 2 H+ + NADH + 2-methylbutyrate | cytoplasm | 1.2.1.3 | ALD4 or ALD6 | -